Organism: Tannerella forsythia
Category: Metabolite Pathway / Metabolic
Propagated by homology from SMP0001059

## Reactions among these elements
1. PG(19:0cycw7/14:0) + PG(14:0/16:1(9Z)) => Glycerol + CL(14:0/16:1(9Z)/19:0cycw7/14:0); enzyme: cardiolipin synthase
2. LysoPA(14:0/0:0) + Palmitoleyl-CoA => Coenzyme A + PA(14:0/16:1(9Z)); enzyme: 1-Acyl-sn-glycerol-3-phosphate acyltransferase
3. PA(14:0/16:1(9Z)) + Hydrogen Ion + Cytidine triphosphate => Pyrophosphate + CDP-DG(14:0/16:1(9Z)); enzyme: Phosphatidate cytidylyltransferase

## Proteins
Glycerol-3-phosphate dehydrogenase; 1-acyl-sn-glycerol-3-phosphate acyltransferase; Phosphatidate cytidylyltransferase; Thioredoxin; 1,4-alpha-glucan branching enzyme GlgB; Cardiolipin synthase; Pyruvate dehydrogenase

## Genes in the diagram
gpsA, CLI86_02980, EII41_05360, cdsA, EII40_08765, EII41_12030, EII40_11420, EII41_09270, glgB, cls

## Metabolites
acyl-[acp] ; a holo-[acyl-carrier protein]; Antigen; Carbon dioxide; CDP-DG(14:0/16:1(9Z)); CDP-DG(19:0cycw7/14:0); CL(14:0/16:1(9Z)/19:0cycw7/14:0); Coenzyme A; Cytidine monophosphate; Cytidine triphosphate; Dihydroxyacetone phosphate; Ethanolamine; Glycerol; Glycerol 3-phosphate; Hydrogen Ion; L-Serine; LysoPA(14:0/0:0); NADP; NADPH; PA(14:0/16:1(9Z)); Palmitoleyl-CoA; PE(14:0/16:1(9Z)); PG(14:0/16:1(9Z)); PG(19:0cycw7/14:0); PGP(19:0cycw7/14:0); Phosphate; Protein; PS(14:0/16:1(9Z)); Pyrophosphate; Tetradecanoyl-CoA ; Thioredoxin; Water

## Summary
Phospholipids are membrane components in E. coli. The major phospholipids of E. coli are phosphatidylethanolamine, phosphatidylglycerol, and cardiolipin. All phospholipids contain sn-glycerol-3-phosphate esterified with fatty acids at the sn-1 and sn-2 positions. The reaction starts from a glycerone phosphate (dihydroxyacetone phosphate) produced in glycolysis. The glycerone phosphate is transformed into an sn-glycerol 3-phosphate (glycerol 3 phosphate) by NADPH-driven glycerol-3-phosphate dehydrogenase. sn-Glycerol 3-phosphate is transformed to a 1-acyl-sn-glycerol 3-phosphate (lysophosphatidic acid). This can be achieved by an sn-glycerol-3-phosphate acyltransferase that interacts either with a long-chain acyl-CoA or with an acyl-[acp]. The 1-acyl-sn-glycerol 3-phosphate is transformed into a 1,2-diacyl-sn-glycerol 3-phosphate (phosphatidic acid) through a 1-acylglycerol-3-phosphate O-acyltransferase. This compound is then converted into a CPD-diacylglycerol through a CTP phosphatidate cytididyltransferase. CPD-diacylglycerol can be transformed either into an L-1-phosphatidylserine or an L-1-phosphatidylglycerol-phosphate through a phosphatidylserine synthase or a phosphatidylglycerophosphate synthase, respectively. The L-1-phosphatidylserine transforms into L-1-phosphatidylethanolamine through a phosphatidylserine decarboxylase. On the other hand, L-1-phosphatidylglycerol-phosphate gets transformed into an L-1-phosphatidyl-glycerol through a phosphatidylglycerophosphatase. These 2 products combine to produce a cardiolipin and an ethanolamine. The L-1 phosphatidyl-glycerol can also interact with cardiolipin synthase resulting in a glycerol and a cardiolipin.

Pathway: Phospholipid Biosynthesis CL(14:0/16:1(9Z)/19:0cycw7/14:0) (SMP0608582)